biomass-fuc101 (y1zh2/the-GEM-of-Kosakonia): Exchange and demand reactions
Organism: an organism or community that the file does not name
16 reactions.

Boundary reactions, extracellular space, both ways: Metabolite id: o2_eMetabolite name: O2 O2Metabolite formula: O2; Metabolite id: nh4_eMetabolite name: AmmoniumMetabolite formula: H4N; Metabolite id: so4_eMetabolite name: SulfateMetabolite formula: O4S; Metabolite id: k_eMetabolite name: PotassiumMetabolite formula: K; Metabolite id: mg2_eMetabolite name: MagnesiumMetabolite formula: Mg; Metabolite id: fe3_eMetabolite name: Iron (Fe3+)Metabolite formula: Fe; Metabolite id: fe2_eMetabolite name: Fe2+ mitochondriaMetabolite formula: Fe; Metabolite id: ca2_eMetabolite name: CalciumMetabolite formula: Ca; Metabolite id: cl_eMetabolite name: ChlorideMetabolite formula: Cl; Metabolite id: cu2_eMetabolite name: CopperMetabolite formula: Cu; Metabolite id: mn2_eMetabolite name: ManganeseMetabolite formula: Mn; Metabolite id: zn2_eMetabolite name: ZincMetabolite formula: Zn; Metabolite id: cobalt2_eMetabolite name: Co2+Metabolite formula: Co.
Boundary reactions, extracellular space, leaves the system: Metabolite id: stfrnA_eMetabolite name: Staphyloferrin AMetabolite formula: C17H24N2O14; Metabolite id: mththf_eMetabolite name: (2R,4S)-2-methyl-2,3,3,4-tetrahydroxytetrahydrofuranMetabolite formula: C5H10O5.
Boundary reactions, cytosol, leaves the system: Metabolite id: 4hba_cMetabolite name: 4-Hydroxy-benzyl alcoholMetabolite formula: C7H8O2.